Phospholipid Biosynthesis CL(10:0/19:1(9Z)/10:0/19:1(9Z)) (SMP0647076)

Organism: Ureibacillus thermosphaericus str. Thermo-BF
Category: Metabolite Pathway / Metabolic
Propagated by homology from SMP0001778

Summary
Phospholipids are membrane components in E. coli. The major phospholipids of E. coli are phosphatidylethanolamine, phosphatidylglycerol, and cardiolipin. All phospholipids contain sn-glycerol-3-phosphate esterified with fatty acids at the sn-1 and sn-2 positions. The reaction starts from a glycerone phosphate (dihydroxyacetone phosphate) produced in glycolysis. The glycerone phosphate is transformed into an sn-glycerol 3-phosphate (glycerol 3 phosphate) by NADPH-driven glycerol-3-phosphate dehydrogenase. sn-Glycerol 3-phosphate is transformed to a 1-acyl-sn-glycerol 3-phosphate (lysophosphatidic acid). This can be achieved by an sn-glycerol-3-phosphate acyltransferase that interacts either with a long-chain acyl-CoA or with an acyl-[acp]. The 1-acyl-sn-glycerol 3-phosphate is transformed into a 1,2-diacyl-sn-glycerol 3-phosphate (phosphatidic acid) through a 1-acylglycerol-3-phosphate O-acyltransferase. This compound is then converted into a CPD-diacylglycerol through a CTP phosphatidate cytididyltransferase. CPD-diacylglycerol can be transformed either into an L-1-phosphatidylserine or an L-1-phosphatidylglycerol-phosphate through a phosphatidylserine synthase or a phosphatidylglycerophosphate synthase, respectively. The L-1-phosphatidylserine transforms into L-1-phosphatidylethanolamine through a phosphatidylserine decarboxylase. On the other hand, L-1-phosphatidylglycerol-phosphate gets transformed into an L-1-phosphatidyl-glycerol through a phosphatidylglycerophosphatase. These 2 products combine to produce a cardiolipin and an ethanolamine. The L-1 phosphatidyl-glycerol can also interact with cardiolipin synthase resulting in a glycerol and a cardiolipin.